Path2Models BMID000000141396: Peptidoglycan biosynthesis
Organism: Liberibacter asiaticus (strain psy62)
14 reactions and 10 genes.
The model assigns no subsystems; reactions are grouped by the KEGG pathway of their KEGG reaction, so a group may be only a fragment of its pathway. Arrows are two-way because the pipeline did not curate directions.

reaction | equation | compartment | EC | gene rule | PMID
MNXR5251_i: UDP-N-acetylmuramoyl-L-alanyl-D-glutamyl-meso-2,6-diaminoheptanedioate:D-alanyl-D-alanine ligase(ADP-forming) | H(+) + UDP-N-acetylmuramoyl-L-alanyl-D-glutamyl-6-carboxy-L-lysyl-D-alanyl-D-alanine + ADP + phosphate ⇌ UDP-N-acetylmuramoyl-L-alanyl-D-gamma-glutamyl-meso-2,6-diaminoheptanedioate(4-) + ATP + D-alanyl-D-alanine | intracellular | 6.3.2.10, 6.3.2.15 | CLIBASIA_05015 | -
MNXR614_i: D-alanine:D-alanine ligase (ADP-forming) | H(+) + D-alanyl-D-alanine + ADP + phosphate ⇌ 2 D-alanine zwitterion + ATP | intracellular | 6.3.2.4 | CLIBASIA_05430 | -
MNXR56012_i: UDP-N-acetylmuramoyl-L-alanyl-D-glutamyl-L-lysine:alanyl-D-alanine ligase (ADP-forming) | H(+) + ADP + UDP-N-acetyl-alpha-D-muramoyl-L-alanyl-gamma-D-glutamyl-L-lysyl-D-alanyl-D-alanine + phosphate ⇌ ATP + D-alanyl-D-alanine + UDP-N-acetylmuramoyl-L-alanyl-D-gamma-glutamyl-L-lysine(3-) | intracellular | 6.3.2.10 | CLIBASIA_05015 | -
MNXR5186_i: UDP-N-acetylmuramoyl-L-alanyl-D-glutamate:(L)-meso-2,6-diaminoheptanedioate gamma-ligase (ADP-forming) | H(+) + UDP-N-acetylmuramoyl-L-alanyl-D-gamma-glutamyl-meso-2,6-diaminoheptanedioate(4-) + ADP + phosphate ⇌ ATP + meso-2,6-diaminopimelic acid dizwitterion + UDP-N-acetylmuramoyl-L-alanyl-D-glutamate(4-) | intracellular | 6.3.2.13 | CLIBASIA_05020 | -
MNXR5205_i: UDP-N-acetylmuramoyl-L-alanine:D-glutamate ligase(ADP-forming) | H(+) + ADP + phosphate + UDP-N-acetylmuramoyl-L-alanyl-D-glutamate(4-) ⇌ UDP-N-acetylmuramoyl-L-alaninate(3-) + ATP + D-glutamate | intracellular | 6.3.2.9 | CLIBASIA_05005 | -
MNXR55986_i: UDP-N-acetylmuramate:L-alanine ligase (ADP-forming) | H(+) + UDP-N-acetylmuramoyl-L-alaninate(3-) + ADP + phosphate ⇌ ATP + L-alanine zwitterion + UDP-N-acetyl-alpha-D-muramate | intracellular | 6.3.2.8 | CLIBASIA_04990 | -
MNXR56251_i: UDP-N-acetylmuramate:NADP+ oxidoreductase | H(+) + NADH(2-) + UDP-N-acetyl-3-O-(1-carboxylatovinyl)-alpha-D-glucosamine ⇌ UDP-N-acetyl-alpha-D-muramate + NAD(+) | intracellular | 1.1.1.158 | CLIBASIA_04985 | -
MNXR55988_i: UDP-N-acetylmuramate:NADP+ oxidoreductase | H(+) + UDP-N-acetyl-3-O-(1-carboxylatovinyl)-alpha-D-glucosamine + NADPH ⇌ NADP(+) + UDP-N-acetyl-alpha-D-muramate | intracellular | 1.1.1.158 | CLIBASIA_04985 | -
MNXR56541_i: undecaprenyl-diphosphate phosphohydrolase | H2O + Undecaprenyl diphosphate ⇌ H(+) + ditrans,octacis-undecaprenyl phosphate + phosphate | intracellular | 3.6.1.27 | CLIBASIA_02400 | -
MNXR59903_i: UDPMurAc(oyl-L-Ala-D-gamma-Glu-L-Lys-D-Ala-D-Ala):undecaprenyl-phosphate phospho-N-acetylmuramoyl-pentapeptide-transferase | undecaprenyldiphosphonato-N-acetylmuramoyl-L-alanyl-D-gamma-glutamyl-L-lysyl-D-alanyl-D-alanine + UMP(2-) ⇌ UDP-N-acetyl-alpha-D-muramoyl-L-alanyl-gamma-D-glutamyl-L-lysyl-D-alanyl-D-alanine + ditrans,octacis-undecaprenyl phosphate | intracellular | 2.7.8.13 | CLIBASIA_05010 | -
MNXR36199_i: UDP-N-acetylmuramoyl-L-alanyl-gamma-D-glutamyl-meso-2,6-diaminopimeloyl-D-alanyl-D-alanine:undecaprenyl-phosphate phospho-N-acetylmuramoyl-pentapeptide-transferase | UDP-N-acetylmuramoyl-L-alanyl-D-glutamyl-6-carboxy-L-lysyl-D-alanyl-D-alanine + ditrans,octacis-undecaprenyl phosphate ⇌ N-acetylmuramoyl-L-alanyl-D-glutamyl-meso-2,6-diaminopimelyl-D-alanyl-D-alanine-diphosphoundecaprenol + UMP(2-) | intracellular | 2.7.8.13 | CLIBASIA_05010 | -
MNXR55985_i: UDP-N-acetyl-D-glucosamine:undecaprenyl-diphospho-N-acetylmuramoyl-L-alanyl-gamma-D-glutamyl-meso-2,6-diaminopimeloyl-D-alanyl-D-alanine 4-beta-N-acetylglucosaminlytransferase | H(+) + N-acetylmuramoyl-L-alanyl-D-glutamyl-meso-2,6-diaminopimelyl-D-alanyl-D-alanine-diphosphoundecaprenyl-N-acetylglucosamine + UDP ⇌ N-acetylmuramoyl-L-alanyl-D-glutamyl-meso-2,6-diaminopimelyl-D-alanyl-D-alanine-diphosphoundecaprenol + UDP-N-acetyl-alpha-D-glucosamine(2-) | intracellular | 2.4.1.227 | CLIBASIA_04995 | -
MNXR55980_i: Phosphoenolpyruvate:UDP-N-acetyl-D-glucosamine 1-carboxyvinyl-transferase | UDP-N-acetyl-alpha-D-glucosamine(2-) + phosphoenolpyruvate ⇌ UDP-N-acetyl-3-O-(1-carboxylatovinyl)-alpha-D-glucosamine + phosphate | intracellular | 2.5.1.7 | CLIBASIA_04130 | -
MNXR55984_i: UDP-N-acetyl-D-glucosamine:N-acetyl-alpha-D-muramyl(oyl-L-Ala-gamma-D-Glu-L-Lys-D-Ala-D-Ala)-diphosphoundecaprenol 4-beta-N-acetylglucosaminlytransferase | H(+) + undecaprenyldiphosphonato-N-acetyl-(N-acetylglucosaminyl)muramoyl-L-alanyl-gamma-D-glutamyl-L-lysyl-D-alanyl-D-alanine + UDP ⇌ undecaprenyldiphosphonato-N-acetylmuramoyl-L-alanyl-D-gamma-glutamyl-L-lysyl-D-alanyl-D-alanine + UDP-N-acetyl-alpha-D-glucosamine(2-) | intracellular | 2.4.1.227 | CLIBASIA_04995 | -